# Cardiolipin Biosynthesis CL(i-12:0/i-21:0/i-15:0/i-15:0) (SMP0054142, PW055050)

Organism: Homo sapiens
Category: Disease

## Description
Cardiolipin (CL) is an important component of the inner mitochondrial membrane where it constitutes about 20% of the total lipid composition. It is essential for the optimal function of numerous enzymes that are involved in mitochondrial energy metabolism. (Wikipedia) Cardiolipin biosynthesis occurs mainly in the mitochondria, but there also exists an alternative synthesis route for CDP-diacylglycerol that takes place in the endoplasmic reticulum. This second route may supplement this pathway. All membrane-localized enzymes are coloured dark green in the image. First, dihydroxyacetone phosphate (or glycerone phosphate) from glycolysis is used by the cytosolic enzyme glycerol-3-phosphate dehydrogenase [NAD(+)] to synthesize sn-glycerol 3-phosphate. Second, the mitochondrial outer membrane enzyme glycerol-3-phosphate acyltransferase esterifies an acyl-group to the sn-1 position of sn-glycerol 3-phosphate to form 1-acyl-sn-glycerol 3-phosphate (lysophosphatidic acid or LPA). Third, the enzyme 1-acyl-sn-glycerol-3-phosphate acyltransferase converts LPA into phosphatidic acid (PA or 1,2-diacyl-sn-glycerol 3-phosphate) by esterifying an acyl-group to the sn-2 position of the glycerol backbone. PA is then transferred to the inner mitochondrial membrane to continue cardiolipin synthesis. Fourth, magnesium-dependent phosphatidate cytidylyltransferase catalyzes the conversion of PA into CDP-diacylglycerol. Fifth, CDP-diacylglycerol--glycerol-3-phosphate 3-phosphatidyltransferase synthesizes phosphatidylglycerophosphate (PGP). Sixth, phosphatidylglycerophosphatase and protein-tyrosine phosphatase dephosphorylates PGP to form phosphatidylglycerol (PG). Last, cardiolipin synthase catalyzes the synthesis of cardiolipin by transferring a phosphatidyl group from a second CDP-diacylglycerol to PG. It requires a divalent metal cation cofactor. Newly synthesized cardiolipins undergo remodeling, a process carried out by the enzyme tafazzin. A mutated tafazzin gene disrupts this post-synthetic remodeling and causes Barth syndrome (BTHS), an X-linked human disease (PMID: 16973164). BTHS patients seem to lack acyl specificity and consequently, many potential cardiolipin species can exist (PMID: 16226238).

## Proteins
Phosphatidate cytidylyltransferase 2 (CDS2, O95674); Cardiolipin synthase (CRLS1, Q9UJA2); CDP-diacylglycerol--glycerol-3-phosphate 3-phosphatidyltransferase, mitochondrial (PGS1, Q32NB8); Glycerol-3-phosphate acyltransferase 1, mitochondrial (GPAM, Q9HCL2); Glycerol-3-phosphate dehydrogenase [NAD(+)], cytoplasmic (GPD1, P21695); Phosphatidylglycerophosphatase and protein-tyrosine phosphatase 1 (PTPMT1, Q8WUK0); 1-acyl-sn-glycerol-3-phosphate acyltransferase epsilon (AGPAT5, Q9NUQ2)

## Metabolites
CDP-DG(i-12:0/i-21:0); CDP-DG(i-15:0/i-15:0); CL(i-12:0/i-21:0/i-15:0/i-15:0); Coenzyme A; Cytidine monophosphate; Cytidine triphosphate; Dihydroxyacetone phosphate; Glycerol 3-phosphate; Hydrogen Ion; Isododecanoyl-CoA; Isoheneicosanoyl-CoA; LPA(i-12:0/0:0); NAD; NADH; PA(i-12:0/i-21:0); PG(i-12:0/i-21:0); PGP(i-12:0/i-21:0); Phosphate; Pyrophosphate; Water

## Reactions and transport
1. NADH + Dihydroxyacetone phosphate + Hydrogen Ion => NAD + Glycerol 3-phosphate; catalyst: Glycerol-3-phosphate dehydrogenase [NAD(+)], cytoplasmic (GPD1)
2. Isododecanoyl-CoA + Glycerol 3-phosphate => Coenzyme A + LPA(i-12:0/0:0); catalyst: Glycerol-3-phosphate acyltransferase 1, mitochondrial (GPAM)
3. LPA(i-12:0/0:0) + Isoheneicosanoyl-CoA => Coenzyme A + PA(i-12:0/i-21:0); catalyst: 1-acyl-sn-glycerol-3-phosphate acyltransferase epsilon (AGPAT5)
4. Cytidine triphosphate + PA(i-12:0/i-21:0) => CDP-DG(i-12:0/i-21:0) + Pyrophosphate; catalyst: Phosphatidate cytidylyltransferase 2 (CDS2); EC 2.7.7.41
5. CDP-DG(i-12:0/i-21:0) + Glycerol 3-phosphate => Cytidine monophosphate + PGP(i-12:0/i-21:0); catalyst: CDP-diacylglycerol--glycerol-3-phosphate 3-phosphatidyltransferase, mitochondrial (PGS1); EC 2.7.8.5
6. Water + PGP(i-12:0/i-21:0) => Phosphate + PG(i-12:0/i-21:0); catalyst: Phosphatidylglycerophosphatase and protein-tyrosine phosphatase 1 (PTPMT1)
7. PG(i-12:0/i-21:0) + CDP-DG(i-15:0/i-15:0) => Cytidine monophosphate + CL(i-12:0/i-21:0/i-15:0/i-15:0); catalyst: Cardiolipin synthase (CRLS1)

## Linked pathways
Glycolysis via Dihydroxyacetone phosphate

## References
PMID 16678169, PMID 21173190, PMID 22409430, PMID 18238778, PMID 16460752, PMID 24549054, PMID 7772607, PMID 14702039, PMID 17974005